382_genome (pavan-kumar-s/community_modelling): PWY-8086-GS
Organism: an organism or community that the file does not name
10 reactions and 13 genes.

- NAD + L-Malate ⇌ H+ + NADH + Oxaloacetate in the cytosol. (S)-malate:NAD+ oxidoreductase (EC 1.1.1.37), encoded by NODE_1_1920427_1919552.
- NAD + L-Lactate ⇌ H+ + Pyruvate + NADH in the cytosol. (S)-Lactate:NAD+ oxidoreductase (EC 1.1.1.27), encoded by NODE_1_2866462_2867451.
- L-Malate ⇌ H2O + Fumarate in the cytosol. (S)-malate hydro-lyase (fumarate-forming) (EC 4.2.1.2), encoded by NODE_1_2952365_2950722 or NODE_1_181514_179871 or NODE_1_179725_178328 or NODE_1_3021253_3019820.
- Fumarate + Menaquinol 8 → Succinate + Menaquinone 8 in the cytosol. fumarate reductase (EC 1.3.5.1), encoded by NODE_1_3032385_3031993 and (NODE_1_3999971_4000684 or NODE_1_3998189_3999952 or NODE_1_3034829_3033183).
- Fumarate [cytosol] + mql7 [extracellular space] ⇌ Succinate [cytosol] + Menaquinone 7 [extracellular space]. succinate dehydrogenase (menaquinol 7:0 proton) (EC 1.3.5.1), encoded by NODE_1_3032385_3031993 and (NODE_1_3999971_4000684 or NODE_1_3998189_3999952 or NODE_1_3034829_3033183).
- Fumarate + 2-Demethylmenaquinol 8 → Succinate + 2-Demethylmenaquinone 8 in the cytosol. fumarate reductase (EC 1.3.5.1), encoded by NODE_1_3032385_3031993 and (NODE_1_3999971_4000684 or NODE_1_3998189_3999952 or NODE_1_3034829_3033183).
- Fumarate + Menaquinol6 → Succinate + Menaquinone6 in the cytosol. fumarate reductase (EC 1.3.5.4), encoded by NODE_1_3032385_3031993 and (NODE_1_3998189_3999952 or NODE_1_3034829_3033183).
- Fumarate [cytosol] + methymenaquinol 7 [extracellular space] → Succinate [cytosol] + methylmenaquinone 7 [extracellular space]. succinate dehydrogenase (methylmenaquinol 7: 0proton) (EC 1.3.5.1), encoded by NODE_1_3032385_3031993 and (NODE_1_3999971_4000684 or NODE_1_3998189_3999952 or NODE_1_3034829_3033183).
- NAD + 3-Mercaptolactate ⇌ H+ + NADH + Mercaptopyruvate in the cytosol. 3-Mercaptolactate:NAD+ oxidoreductase (EC 1.1.1.27), encoded by NODE_1_2866462_2867451.
- H+ + L-methylmalonyl-CoA → CO2 + Propionyl-CoA in the cytosol. methylmalonyl-CoA carboxy-lyase (EC 4.1.1.9), encoded by NODE_1_3086593_3085820 or NODE_1_271583_273154 or NODE_1_369356_367674.